KBase model GCF_000954135.1, a genome-scale metabolic model of Ralstonia mannitolilytica: subsystems with one or two reactions
The model file names no subsystems; reactions are grouped by the subsystem or pathway that their identifiers have in BiGG, VMH, KEGG or MetaCyc, so a group may be only a fragment of its pathway.

Biosynthesis of siderophore group nonribosomal peptides
- H2O + Isochorismate → Pyruvate + 2,3-Dihydroxy-2,3-dihydrobenzoate in the cytosol. Isochorismate pyruvate-hydrolase (EC 3.3.2.1), encoded by TK49_RS17545.

Cysteine Metabolism
- H2O + ATP + GTP + Sulfate ⇌ Phosphate + PPi + GDP + H+ + APS in the cytosol. Sulfate adenyltransferase, encoded by cysD and TK49_RS15385.

glycerol-3-phosphate to cytochrome bo oxidase electron transfer
- Glycerol-3-phosphate + Ubiquinone-8 → Glycerone-phosphate + Ubiquinol-8 in the cytosol. sn-glycerol 3-phosphate:ubiquinone-8 oxidoreductase (EC 1.1.5.3, 1.1.99.5), encoded by glpD.
- Glycerol-3-phosphate + 2-Demethylmenaquinone 8 → Glycerone-phosphate + 2-Demethylmenaquinol 8 in the cytosol. anaerobic glycerol-3-phosphate dehydrogenase (EC 1.1.5.3, 1.1.99.5), encoded by glpD.

superpathway of (Kdo)2-lipid A biosynthesis
- D-Arabinose5-phosphate ⇌ D-Ribulose5-phosphate in the cytosol. D-arabinose-5-phosphate aldose-ketose-isomerase (EC 5.3.1.13), encoded by TK49_RS05120.

(aminomethyl)phosphonate degradation
- H2O + PPi → 2 Phosphate + H+ in the cytosol. diphosphate phosphohydrolase (EC 3.6.1.1), encoded by ppa.

Lipid A-core biosynthesis (E. coli K-12)
- 3 H+ + kdo2-lipid a + ADP-L-glycero-D-manno-heptose ⇌ ADP + heptosyl-kdo2-lipidA in the cytosol. heptosyltransferase I (LPS core synthesis) (EC 2.4.-.-), encoded by waaC.
- ADP-L-glycero-D-manno-heptose + heptosyl-kdo2-lipidA ⇌ ADP + heptosyl-heptosyl-kdo2-lipidA in the cytosol. heptosyltransferase II (LPS core synthesis) (EC 2.-.-.-), encoded by waaF and TK49_RS18695 and waaF.

spermine and spermidine degradation I
- Acetyl-CoA + Spermidine → CoA + H+ + N1-Acetylspermidine in the cytosol. Spermidine acetyltransferase (EC 2.3.1.57), encoded by speG.

Inositol phosphate metabolism
- H2O + Inositol 1-phosphate → Phosphate + L-Inositol in the cytosol. 1D-myo-Inositol 1-phosphate phosphohydrolase (EC 3.1.3.25), encoded by TK49_RS09885.
- H2O + Inositol 4-phosphate → Phosphate + L-Inositol in the cytosol. 1D-myo-Inositol 4-phosphate phosphohydrolase (EC 3.1.3.25), encoded by TK49_RS09885.

Purine and Pyrimidine Biosynthesis
- S-Dihydroorotate + Menaquinone 8 → Orotate + Menaquinol 8 in the cytosol. dihydroorotic acid (menaquinone-8) (EC 1.3.3.1), encoded by TK49_RS12265.

Methane metabolism
- H2O + D-fructose-1,6-bisphosphate → Phosphate + D-fructose-6-phosphate in the cytosol. D-Fructose-1,6-bisphosphate 1-phosphohydrolase (EC 3.1.3.11), encoded by TK49_RS14075.
- D-fructose-1,6-bisphosphate ⇌ Glycerone-phosphate + Glyceraldehyde3-phosphate in the cytosol. D-fructose-1,6-bisphosphate D-glyceraldehyde-3-phosphate-lyase (glycerone-phosphate-forming) (EC 4.1.2.13), encoded by fba.

Naphthalene degradation
- Succinyl-CoA + Naphthyl-2-methyl-succinic acid ⇌ Succinate + Naphthyl-2-methyl-succinyl-CoA in the cytosol. rxn04713 (EC 2.8.3.-), encoded by TK49_RS05420.

Cyanoamino acid metabolism
- L-Glutamate + L-3-Cyanoalanine ⇌ H2O + gamma-Glutamyl-beta-cyanoalanine in the cytosol. (5-Glutamyl)-peptide:amino-acid 5-glutamyltransferase (EC 2.3.2.2), encoded by TK49_RS15700.

Phosphonate and phosphinate metabolism
- H2O + Phosphonoacetaldehyde → Phosphate + H+ + Acetaldehyde in the cytosol. 2-Phosphonoacetaldehyde phosphonohydrolase (EC 3.11.1.1), encoded by phnX.

Butirosin and neomycin biosynthesis
- NADH + FMN + 2 H+ → NAD + FMNH2 in the cytosol. FMNH2:NAD+ oxidoreductase (EC 1.5.1.-, 1.5.1.29, 1.5.1.39), encoded by ssuE and msuE.

catechol degradation to beta-ketoadipate
- Muconolactone ⇌ H+ + cis,cis-Muconate in the cytosol. 2,5-Dihydro-5-oxofuran-2-acetate lyase (decyclizing) (EC 5.5.1.1), encoded by TK49_RS11690.
- Muconolactone ⇌ 3-oxoadipate-enol-lactone in the cytosol. 5-oxo-2,5-dihydrofuran-2-acetate delta3-delat2-isomerase (EC 5.3.3.4), encoded by catC.

Teichoic acid biosynthesis
- Isopentenyldiphosphate + all-trans-Hexaprenyl diphosphate → PPi + H+ + all-trans-Heptaprenyl diphosphate in the cytosol. trans-hexaprenyltranstransferase (EC 2.5.1.-, 2.5.1.30), encoded by ispB.

superpathway of phospholipid biosynthesis I (bacteria)
- Glycerol-3-phosphate + strcoa → CoA + 1-octadecanoyl-sn-glycerol 3-phosphate in the cytosol. acyl-CoA:sn-glycerol-3-phosphate 1-O-acyltransferase (EC 2.3.1.15), encoded by plsY and plsX.

Carbon fixation in photosynthetic organisms
- Sedoheptulose 1,7-bisphosphate ⇌ Glycerone-phosphate + D-Erythrose4-phosphate in the cytosol. Sedoheptulose 1,7-bisphosphate D-glyceraldehyde-3-phosphate-lyase (EC 4.1.2.-, 4.1.2.13), encoded by fba.
- D-fructose-6-phosphate + Glyceraldehyde3-phosphate ⇌ D-Xylulose5-phosphate + D-Erythrose4-phosphate in the cytosol. D-Fructose 6-phosphate:D-glyceraldehyde-3-phosphate glycolaldehyde transferase (EC 2.2.1.1), encoded by tkt.

Peptidoglycan Metabolism
- ATP + NH3 + Undecaprenyl-diphospho-N-acetylmuramoyl-(N-acetylglucosamine)-L-alanyl-D-glutamyl-L-lysyl-D-alanyl-D-alanine → ADP + Phosphate + H+ + Undecaprenyl-diphospho-N-acetylmuramoyl-(N-acetylglucosamine)-L-alanyl-D-glutaminyl-L-lysyl-D-alanyl-D-alanine in the cytosol. Undecaprenyl-diphospho-N-acetylmuramoyl-(N-acetylglucosamine)- (EC 6.3.1.2), encoded by TK49_RS10425.

Lipoic acid metabolism
- ATP + Lipoate ⇌ PPi + Lipoyl-AMP in the cytosol. ATP:lipoate adenylyltransferase (EC 2.7.7.63), encoded by TK49_RS14110.

superoxide radicals degradation
- 2 H+ + 2 O2- → O2 + H2O2 in the cytosol. Superoxide:superoxide oxidoreductase (EC 1.15.1.1), encoded by (TK49_RS07835 and sodB and TK49_RS23010) or TK49_RS15130 or (TK49_RS07835 and TK49_RS23010).

superpathway of chorismate metabolism
- H2O + GTP → Formate + H+ + 7,8-Dihydroneopterin 3'-triphosphate in the cytosol. GTP 7,8-8,9-dihydrolase (EC 3.5.4.16), encoded by folE or folE2.
- 1-4-Dihydroxy-2-naphthoate + Farnesylfarnesylgeraniol → CO2 + PPi + 2-Demethylmenaquinol 8 in the cytosol. 1,4-dihydroxy-2-naphthoate octaprenyltransferase (EC 2.5.1.74), no gene assigned.

Citric Acid Cycle
- Fumarate + Menaquinol 8 ⇌ Succinate + Menaquinone 8 in the cytosol. fumarate reductase (EC 1.3.99.1), encoded by sdhA or (sdhD and sdhC) or (TK49_RS13600 and sdhA).
- Fumarate + 2-Demethylmenaquinol 8 ⇌ Succinate + 2-Demethylmenaquinone 8 in the cytosol. fumarate reductase (EC 1.3.99.1), encoded by sdhA or (sdhD and sdhC) or (TK49_RS13600 and sdhA).

Oxidoreduction of electron transfer metabolites
- NADH [cytosol] + 4.5 H+ [cytosol] + Ubiquinone-8 [cytosol] ⇌ NAD [cytosol] + 3.5 H+ [extracellular space] + Ubiquinol-8 [cytosol]. NADH dehydrogenase (ubiquinone-8 & 3.5 protons) (EC 1.6.5.3), encoded by nuoL and nuoN and TK49_RS13815 and nuoG and nuoE and nuoI and nuoK and TK49_RS13770 and TK49_RS13825 and TK49_RS13830 and TK49_RS13820 and nuoH and nuoF and TK49_RS13785.

rubber biosynthesis
- Isopentenyldiphosphate + Farnesyldiphosphate → PPi + H+ + trans,trans,cis-Geranylgeranyl diphosphate in the cytosol. Farnesyl diphosphate:Isopentenyl diphosphate farnesyl cistransferase (EC 2.5.1.-), encoded by uppS.

Alanine and Aspartate Metabolism
- H2O + FAD + H+ + D-Alanine ⇌ NH3 + Pyruvate + FADH2 in the cytosol. D-Amino acid dehydrogenase (EC 1.4.99.1), encoded by TK49_RS14750 and TK49_RS08890 and TK49_RS18770 and TK49_RS05610.

ATP biosynthesis
- ADP [cytosol] + Phosphate [cytosol] + 4 H+ [extracellular space] ⇌ H2O [cytosol] + ATP [cytosol] + 3 H+ [cytosol]. F(1)-ATPase (EC 3.6.3.14, 7.1.2.2), encoded by atpA and TK49_RS02385 and TK49_RS16875 and atpG and TK49_RS02425 and atpD and TK49_RS02405.

adenosylcobalamin biosynthesis II (aerobic)
- S-Adenosyl-L-methionine + UroporphyrinogenIII ⇌ S-Adenosyl-homocysteine + H+ + Precorrin 1 in the cytosol. S-adenosyl-L-methionine:uroporphyrinogen-III C-methyltransferase (EC 2.1.1.107), encoded by cobA.
- S-Adenosyl-L-methionine + Precorrin 1 ⇌ S-Adenosyl-homocysteine + Precorrin 2 in the cytosol. S-adenosyl-L-methionine:precorrin-1 C-methyltransferase (EC 2.1.1.107), encoded by cobA.

superpathway of methylglyoxal degradation
- D-Lactate + Ubiquinone-8 → Pyruvate + Ubiquinol-8 in the cytosol. D-lactate dehydrogenase (EC 1.1.-.-, 1.1.2.4, 1.1.5.-), encoded by TK49_RS01560.

aerobic respiration I (cytochrome c)
- NADH + H+ + Ubiquinone-8 → NAD + Ubiquinol-8 in the cytosol. dihydronicotinamide adenine dinucleotide-coenzyme Q reductase (EC 1.6.5.2, 1.6.5.3, 1.6.5.9), encoded by TK49_RS12785 and TK49_RS14595.
- Succinate + Ubiquinone-8 ⇌ Fumarate + Ubiquinol-8 in the cytosol. fumarate reductase complex (i.e. FRD, involved in anaerobic respiration, repressed in aerobic respiration) (EC 1.3.5.1, 1.3.99.1), encoded by sdhA or (sdhD and sdhC) or (TK49_RS13600 and sdhA).

acetoin degradation
- NAD + CoA + ACTN ⇌ NADH + Acetyl-CoA + H+ + Acetaldehyde in the cytosol. acetyl-CoA:acetoin O-acetyltransferase (EC 2.3.1.190), encoded by TK49_RS14130 and TK49_RS14115 and TK49_RS14125.

ophiobolin F biosynthesis
- Isopentenyldiphosphate + Geranylgeranyl diphosphate → PPi + H+ + pendp in the cytosol. geranylgeranyl-diphosphate:isopentenyl-diphosphate transtransferase (EC 2.5.1.81), encoded by ispB.

enterobacterial common antigen biosynthesis
- UDP-N-acetylglucosamine + Undecaprenylphosphate ⇌ UMP + Undecaprenyl diphospho N-acetyl-glucosamine in the cytosol. UDP-N-acetyl-D-glucosamine:undecaprenyl-phosphate N-acetyl-D-glucosamine phosphotransferase (EC 2.7.8.33), encoded by TK49_RS07510.

Quinone Biosynthesis
- Isopentenyldiphosphate + pendp → PPi + H+ + all-trans-Hexaprenyl diphosphate in the cytosol. PPTT (EC 2.5.1.-, 2.5.1.33), encoded by ispB.

long-chain fatty acid activation
- ATP + CoA + ocdca → PPi + AMP + H+ + strcoa in the cytosol. acyl-coenzyme A ligase (EC 6.2.1.3), encoded by TK49_RS08560 and TK49_RS20605 and TK49_RS14475 and TK49_RS05280 and TK49_RS20330 and TK49_RS06090 and TK49_RS03220 and TK49_RS05765 and TK49_RS12775.
- ATP + CoA + Myristic acid → PPi + AMP + H+ + Myristoyl-CoA in the cytosol. acyl-coenzyme A ligase (EC 6.2.1.3), encoded by TK49_RS08560 and TK49_RS20605 and TK49_RS05280 and TK49_RS14475 and TK49_RS20330 and TK49_RS06090 and TK49_RS03220 and TK49_RS05765 and TK49_RS12775.

Taurine and hypotaurine metabolism
- O2 + 2-Oxoglutarate + Taurine → CO2 + Succinate + Sulfite + Aminoacetaldehyde in the cytosol. Taurine, 2-oxoglutarate:O2 oxidoreductase (sulfite-forming) (EC 1.14.11.17), encoded by TK49_RS08410 and TK49_RS17740.

Valine, leucine, and isoleucine metabolism
- NAD + 3-Hydroxyisobutyrate ⇌ NADH + H+ + 3-Oxo-2-methylpropanoate in the cytosol. 3-Hydroxy-2-methylpropanoate:NAD+ oxidoreductase (EC 1.1.1.31), encoded by mmsB or (TK49_RS05435 and TK49_RS11410 and TK49_RS10330 and TK49_RS15905).

Carbon fixation pathways in prokaryotes
- Fumarate + FADH2 → FAD + Succinate + H+ in the cytosol. Succinate:(acceptor) oxidoreductase (EC 1.3.99.1), encoded by sdhC or sdhD or (TK49_RS13600 and sdhA).

superpathway of cytosolic glycolysis (plants), pyruvate dehydrogenase and TCA cycle
- NAD + CoA + 2-Oxoglutarate ⇌ NADH + CO2 + Succinyl-CoA in the cytosol. 2-Oxoglutarate dehydrogenase complex (EC 1.2.1.M9, 1.2.4.2, 1.8.1.4), encoded by (TK49_RS19445 and TK49_RS10480) or lpdA or odhB.

Carbohydrates and related molecules
- H+ + Tartrate → CO2 + Glycerate in the cytosol. (R,R)-tartrate carboxy-lyase (D-glycerate-forming) (EC 4.1.1.73), encoded by TK49_RS12840 and TK49_RS05500.

trehalose biosynthesis I
- UDP-glucose + D-glucose-6-phosphate ⇌ UDP + Trehalose 6-phosphate in the cytosol. UDPglucose:D-glucose-6-phosphate 1-alpha-D-glucosyltransferase (EC 2.4.1.15), encoded by otsA.

Nucleotide Metabolism
- AMP + Triphosphate ⇌ ADP + PPi in the cytosol. adenylate kinase (Inorganic triphosphate), encoded by adk.

arsenic detoxification (mammals)
- Arsenite [cytosol] ⇌ Arsenite [extracellular space]. arsenite transporter via uniport, encoded by TK49_RS17015.

Aminobenzoate degradation
- H2O + 4-Nitrophenyl phosphate → Phosphate + PNP in the cytosol. 4-Nitrophenyl phosphate phosphohydrolase (EC 3.1.3.1, 3.1.3.2, 3.1.3.41), encoded by TK49_RS03045 and TK49_RS03050.

superpathway of histidine, purine, and pyrimidine biosynthesis
- S-Dihydroorotate + Ubiquinone-8 → Orotate + Ubiquinol-8 in the cytosol. (S)-dihydroorotate:quinone oxidoreductase (EC 1.3.3.1, 1.3.5.2), encoded by TK49_RS12265.

Transport, Outer Membrane Porin
- K+ [extracellular space] ⇌ K+ [cytosol]. Potassium uptake (EC 1.A.1.-.-), encoded by TK49_RS01260 and TK49_RS17635.

Respiration
- NADP + H+ + Reducedferredoxin ⇌ NADPH + Oxidizedferredoxin in the cytosol. Ferredoxin:NADP+ oxidoreductase (EC 1.18.1.2), encoded by TK49_RS10670.

Alternate Carbon
- S-Adenosyl-L-methionine + trans-Aconitate ⇌ S-Adenosyl-homocysteine + (E)-3-(Methoxycarbonyl)pent-2-enedioate in the cytosol. S-adenosyl-L-methionine:(E)-prop-1-ene-1,2,3-tricarboxylate 2'-O-methyltransferase (EC 2.1.1.144), encoded by tam.

pentose phosphate pathway (oxidative branch) I
- NADP + D-glucose-6-phosphate ⇌ NADPH + H+ + 6-phospho-D-glucono-1-5-lactone in the cytosol. D-glucose-6-phosphate:NADP+ 1-oxidoreductase (EC 1.1.1.363, 1.1.1.49), encoded by zwf.

beta-alanine biosynthesis II
- ATP + CoA + Propionate ⇌ PPi + AMP + H+ + Propionyl-CoA in the cytosol. Propanoate:CoA ligase (AMP-forming) (EC 6.2.1.1, 6.2.1.17), encoded by prpE.

Transport, periplasmatic
- Phosphoenolpyruvate [cytosol] + CELB [extracellular space] ⇌ Pyruvate [cytosol] + cellobiose 6-phoshate [cytosol]. cellobiose transport via PEP:Pyr PTS, encoded by TK49_RS19765.

Fatty acid activation
- ATP + CoA + octadecenoate → PPi + AMP + Octadecenoyl-CoA in the cytosol. fatty-acid--CoA ligase (octadecenoate), encoded by TK49_RS08560 and TK49_RS20605 and TK49_RS05280 and TK49_RS14475 and TK49_RS20330 and TK49_RS06090 and TK49_RS03220 and TK49_RS05765 and TK49_RS12775.

Threonine and Lysine Metabolism
- NADPH + NH3 + 2 H+ + tetrahydrodipicolinate → NADP + meso-2,6-Diaminopimelate in the cytosol. diaminopimelate dehydrogenase, no gene assigned.

L-isoleucine degradation I
- NAD + CoA + 3MOP → NADH + CO2 + 2-Methylbutyryl-CoA in the cytosol. (S)-3-methyl-2-oxopentanoate:NAD+ 2-oxidoreductase (CoA-methylbutanoylating) (EC 1.2.1.-, 1.2.1.25), no gene assigned.

Lipids
- 12 NADPH + Acetyl-CoA + 17 H+ + 6 Malonyl-CoA → 5 H2O + 12 NADP + 7 CoA + 6 CO2 + Myristic acid in the cytosol. b-ketoacyl synthetase (n-C14:0), no gene assigned.

L-leucine degradation I
- NADH + CO2 + Isovaleryl-CoA → NAD + CoA + 4MOP in the cytosol. 4-methyl-2-oxopentanoate:NAD+ oxidoreductase (CoA-mehtylpropanoylating) (EC 1.2.1.25), no gene assigned.

L-lysine biosynthesis I
- Pyruvate + L-Aspartate4-semialdehyde → 2 H2O + H+ + Dihydrodipicolinate in the cytosol. L-Aspartate-4-semialdehyde hydro-lyase (adding pyruvate and cyclizing) (EC 4.2.1.52), no gene assigned.

Fatty acid synthesis
- 15 NADPH + Acetyl-CoA + 22 H+ + 8 Malonyl-CoA → 7 H2O + 15 NADP + 9 CoA + 8 CO2 + octadecenoate in the cytosol. b-ketoacyl synthetase (n-C18:1), no gene assigned.